Bacterial chemotaxis - Ruegeria sp. YS9
KEGG pathway ruy02030
Organism: Ruegeria sp. YS9 (Prokaryotes > Bacteria > Alphaproteobacteria > Ruegeria)
Derived from the reference map by orthology, which does not show that the pathway is active here.
Only part of this genome's gene assignments is listed here.
Class: Cellular Processes > Cell motility

[Interactions and regulation (reference wiring, genes placed by orthology)]
- NOR97_09665 [fliG] acts indirectly on motA.

[Genes]
- NOR97_09665: flagellar motor switch protein FliG [K02410]
- motA (NOR97_14420): chemotaxis protein MotA [K02556]
